One subsystem of AGORA 1.03 Clostridium saccharoperbutylacetonicum N1-4(HMT), a genome-scale metabolic model of Clostridium saccharoperbutylacetonicum N1-4(HMT): 12 reactions and 30 genes.

1. L-Arogenate hydro-lyase, EC 4.2.1.51, 4.2.1.91
   L-Arogenate + H+ → CO2 + H2O + L-phenylalanine  (cytosol)
   Genes: g.32397.CDS.844 or g.32397.CDS.2506 or g.32397.CDS.1994

2. Phenylalanine Transaminase, EC 2.6.1.1, 2.6.1.5, 2.6.1.57
   2-Oxoglutarate + L-phenylalanine ⇌ L-glutamate(1-) + keto-phenylpyruvate  (cytosol)
   Genes: 931276.5.peg.1498 or 931276.5.peg.3398

3. 3-deoxy-D-arabino-heptulosonate 7-phosphate synthetase, EC 2.5.1.54
   D-Erythrose 4-phosphate + H2O + Phosphoenolpyruvate → 2-Dehydro-3-deoxy-D-arabino-heptonate 7-phosphate + phosphate  (cytosol)
   Genes: unknown gene and g.32397.CDS.2575 and g.32397.CDS.5358

4. 3-dehydroquinate synthase, EC 4.2.3.4
   2-Dehydro-3-deoxy-D-arabino-heptonate 7-phosphate → 3-Dehydroquinate + phosphate  (cytosol)
   Genes: g.32397.CDS.5477

5. 3-dehydroquinate dehydratase, irreversible, EC 4.2.1.10
   3-Dehydroquinate → 3-Dehydroshikimate + H2O  (cytosol)
   Genes: g.32397.CDS.5319 or g.32397.CDS.5062

6. shikimate dehydrogenase, EC 1.1.1.25, 1.1.1.282
   3-Dehydroshikimate + H+ + NADPH ⇌ NADP+ + Shikimate  (cytosol)
   Genes: g.32397.CDS.5382 or g.32397.CDS.4930 or g.32397.CDS.5709 or g.32397.CDS.4945

7. shikimate kinase, EC 2.7.1.71
   ATP + Shikimate → ADP + H+ + Shikimate 5-phosphate  (cytosol)
   Genes: 931276.4.peg.258

8. 3-phosphoshikimate 1-carboxyvinyltransferase, EC 2.5.1.19
   Phosphoenolpyruvate + Shikimate 5-phosphate ⇌ 5-O-(1-Carboxyvinyl)-3-phosphoshikimate + phosphate  (cytosol)
   Genes: 931276.4.peg.254

9. chorismate synthase, EC 4.2.3.5
   5-O-(1-Carboxyvinyl)-3-phosphoshikimate → chorismate + phosphate  (cytosol)
   Genes: 931276.4.peg.255

10. chorismate mutase, EC 5.4.99.5
   chorismate → Prephenate  (cytosol)
   Genes: 931276.4.peg.256

11. L-arogenate:2-oxoglutarate aminotransferase
   L-Arogenate + Oxaloacetate ⇌ L-aspartate(1-) + Prephenate  (cytosol)
   Genes: 931276.4.peg.1095 or 931276.4.peg.1962 or 931276.4.peg.2043 or 931276.4.peg.2050 or 931276.4.peg.2199 or 931276.4.peg.223 or 931276.4.peg.3293 or 931276.4.peg.3303 or 931276.4.peg.3678 or 931276.4.peg.3993 or 931276.4.peg.4107 or 931276.4.peg.966

12. prephenate dehydratase, EC 4.2.1.51, 4.2.1.91
   H+ + Prephenate → CO2 + H2O + keto-phenylpyruvate  (cytosol)
   Genes: 931276.4.peg.256

Genes: g.32397.CDS.844, g.32397.CDS.2506, g.32397.CDS.1994, 931276.4.peg.256, 931276.4.peg.255, g.32397.CDS.2575, g.32397.CDS.5358, g.32397.CDS.5477, g.32397.CDS.5319, g.32397.CDS.5062, 931276.4.peg.1095, 931276.4.peg.1962, 931276.4.peg.2043, 931276.4.peg.2050, 931276.4.peg.2199, 931276.4.peg.223, 931276.4.peg.3293, 931276.4.peg.3303, 931276.4.peg.3678, 931276.4.peg.3993, 931276.4.peg.4107, 931276.4.peg.966, 931276.5.peg.1498, 931276.5.peg.3398, 931276.4.peg.254, g.32397.CDS.5382, g.32397.CDS.4930, g.32397.CDS.5709, g.32397.CDS.4945, 931276.4.peg.258

Subsystem: Phenylalanine metabolism